# Metabolic pathways - Gluconobacter sphaericus (part 3 of 6)
KEGG pathway gsp01100
Organism: Gluconobacter sphaericus (Prokaryotes > Bacteria > Alphaproteobacteria > Gluconobacter)
The steps and any description are KEGG's general ones. This genome's genes are matched to them by orthology.

Polyamine biosynthesis, arginine => ornithine => putrescine (module M00134, complete in this genome):
2. L-Ornithine <=> Putrescine. L-Ornithine <=> Putrescine + CO2 (R00670, EC 4.1.1.17). Catalysed by ornithine decarboxylase: IGS75_02685.

Glutathione biosynthesis, glutamate => glutathione (module M00118, complete in this genome):
1. L-Glutamate <=> gamma-L-Glutamyl-L-cysteine. ATP + L-Glutamate + L-Cysteine <=> ADP + Orthophosphate + gamma-L-Glutamyl-L-cysteine (R00894, EC 6.3.2.2). Catalysed by glutamate---cysteine ligase: IGS75_11255.
2. gamma-L-Glutamyl-L-cysteine <=> Glutathione. ATP + gamma-L-Glutamyl-L-cysteine + Glycine <=> ADP + Orthophosphate + Glutathione (R00497, EC 6.3.2.3). Catalysed by glutathione synthase: gshB (IGS75_10695).

Proline degradation, proline => glutamate (module M00970, complete in this genome):
1. L-Proline <=> (S)-1-Pyrroline-5-carboxylate. L-Proline + Quinone <=> (S)-1-Pyrroline-5-carboxylate + Hydroquinone (R01253, EC 1.5.5.2). Catalysed by RHH-type transcriptional regulator, proline utilization regulon repressor / proline dehydrogenase / delta 1-pyrroline-5-carboxylate dehydrogenase: putA (IGS75_11920).
2. (S)-1-Pyrroline-5-carboxylate <=> L-Glutamate 5-semialdehyde. L-Glutamate 5-semialdehyde <=> (S)-1-Pyrroline-5-carboxylate + H2O (R03314). Non-enzymatic.
3. L-Glutamate 5-semialdehyde <=> L-Glutamate. L-Glutamate 5-semialdehyde + NADP+ + H2O <=> L-Glutamate + NADPH + H+ (R13148, EC 1.2.1.88). Catalysed by RHH-type transcriptional regulator, proline utilization regulon repressor / proline dehydrogenase / delta 1-pyrroline-5-carboxylate dehydrogenase: putA.

UDP-GlcA/GalA biosynthesis, UDP-Glc => UDP-GlcA => UDP-GalA (module M00999, complete in this genome):
1. UDP-glucose <=> UDP-glucuronate. UDP-glucose + H2O + 2 NAD+ <=> UDP-glucuronate + 2 NADH + 2 H+ (R00286, EC 1.1.1.22). Catalysed by UDPglucose 6-dehydrogenase: IGS75_04965.
2. UDP-glucuronate <=> UDP-D-galacturonate (R01385, EC 5.1.3.6). Catalysed by UDP-glucuronate 4-epimerase: IGS75_06445.

Reductive pentose phosphate cycle (Calvin cycle) (module M00165, partly present):
1. CO2 + D-Ribulose 1,5-bisphosphate <=> 3-Phospho-D-glycerate. Reaction R00024. No gene is listed for this step.
2. 3-Phospho-D-glycerate <=> 3-Phospho-D-glyceroyl phosphate. Reaction R01512 (IGS75_03325), as in step 3 of module M00002.
3. 3-Phospho-D-glyceroyl phosphate <=> D-Glyceraldehyde 3-phosphate. Reaction R01061 (gap), as in step 2 of module M00002.
4. D-Glyceraldehyde 3-phosphate <=> Glycerone phosphate. Reaction R01015 (IGS75_12890), as in step 1 of module M00002.
5. D-Glyceraldehyde 3-phosphate + Glycerone phosphate <=> D-Fructose 1,6-bisphosphate. D-Fructose 1,6-bisphosphate <=> Glycerone phosphate + D-Glyceraldehyde 3-phosphate (R01068, EC 4.1.2.13). Catalysed by fructose-bisphosphate aldolase, class I: IGS75_09160; fructose-bisphosphate aldolase, class II: fbaA (IGS75_04515).
6. D-Fructose 1,6-bisphosphate <=> D-Fructose 6-phosphate. D-Fructose 1,6-bisphosphate + H2O <=> D-Fructose 6-phosphate + Orthophosphate (R00762, EC 3.1.3.11). Catalysed by fructose-1,6-bisphosphatase II / sedoheptulose-1,7-bisphosphatase: glpX (IGS75_09045).
7. D-Fructose 6-phosphate + D-Glyceraldehyde 3-phosphate <=> D-Erythrose 4-phosphate + D-Xylulose 5-phosphate. Reaction R01067 (tkt), as in step 8 of module M00004.
8. D-Erythrose 4-phosphate + Glycerone phosphate <=> Sedoheptulose 1,7-bisphosphate. Sedoheptulose 1,7-bisphosphate <=> Glycerone phosphate + D-Erythrose 4-phosphate (R01829, EC 4.1.2.13). Catalysed by fructose-bisphosphate aldolase, class I: IGS75_09160; fructose-bisphosphate aldolase, class II: fbaA.
9. From the product of step 7: D-Erythrose 4-phosphate + D-Fructose 6-phosphate <=> Sedoheptulose 7-phosphate + D-Glyceraldehyde 3-phosphate. Reaction R08575 (IGS75_09920), as in step 7 of module M00004.
10. From the product of step 8: Sedoheptulose 1,7-bisphosphate <=> Sedoheptulose 7-phosphate. Sedoheptulose 1,7-bisphosphate + H2O <=> Sedoheptulose 7-phosphate + Orthophosphate (R01845, EC 3.1.3.11, 3.1.3.37). Catalysed by fructose-1,6-bisphosphatase II / sedoheptulose-1,7-bisphosphatase: glpX.
11. Sedoheptulose 7-phosphate + D-Glyceraldehyde 3-phosphate <=> D-Ribose 5-phosphate + D-Xylulose 5-phosphate. Reaction R01641 (tkt), as in step 6 of module M00004.
12. D-Ribose 5-phosphate <=> D-Ribulose 5-phosphate. Reaction R01056 (rpiA), as in step 5 of module M00004.
13. From the product of step 11: D-Xylulose 5-phosphate <=> D-Ribulose 5-phosphate. Reaction R01529 (rpe), as in step 4 of module M00004.
14. D-Ribulose 5-phosphate <=> D-Ribulose 1,5-bisphosphate. Reaction R01523. No gene is listed for this step.

Methionine salvage pathway (module M00034, partly present):
1. L-Methionine <=> S-Adenosyl-L-methionine. Orthophosphate + Diphosphate + S-Adenosyl-L-methionine <=> ATP + L-Methionine + H2O (R00177, EC 2.5.1.6). Catalysed by S-adenosylmethionine synthetase: IGS75_05250.
2. S-Adenosyl-L-methionine <=> S-Adenosylmethioninamine. S-Adenosyl-L-methionine + H+ <=> S-Adenosylmethioninamine + CO2 (R00178, EC 4.1.1.50). Catalysed by S-adenosylmethionine decarboxylase: speD (IGS75_06115).
3. S-Adenosylmethioninamine <=> 5'-Methylthioadenosine. S-Adenosylmethioninamine + Putrescine <=> 5'-Methylthioadenosine + Spermidine (R01920, EC 2.5.1.16). Catalysed by spermidine synthase: speE (IGS75_06120).
4. 5'-Methylthioadenosine <=> 5-Methylthio-D-ribose. Reaction R01401. No gene is listed for this step.
5. 5-Methylthio-D-ribose <=> S-Methyl-5-thio-D-ribose 1-phosphate. ATP + 5-Methylthio-D-ribose <=> ADP + S-Methyl-5-thio-D-ribose 1-phosphate (R04143, EC 2.7.1.100). Catalysed by 5-methylthioribose kinase: mtnK (IGS75_10295).
* Alternative to steps 4-5: 5'-Methylthioadenosine <=> S-Methyl-5-thio-D-ribose 1-phosphate. 5'-Methylthioadenosine + Orthophosphate <=> Adenine + S-Methyl-5-thio-D-ribose 1-phosphate (R01402, EC 2.4.2.28). Catalysed by 5'-methylthioadenosine phosphorylase: IGS75_10870; purine-nucleoside/S-methyl-5'-thioadenosine phosphorylase / adenosine deaminase: pgeF (IGS75_06365).
6. S-Methyl-5-thio-D-ribose 1-phosphate <=> S-Methyl-5-thio-D-ribulose 1-phosphate (R04420, EC 5.3.1.23). Catalysed by methylthioribose-1-phosphate isomerase: mtnA (IGS75_09445).
7. S-Methyl-5-thio-D-ribulose 1-phosphate <=> 2,3-Diketo-5-methylthiopentyl-1-phosphate. S-Methyl-5-thio-D-ribulose 1-phosphate <=> 2,3-Diketo-5-methylthiopentyl-1-phosphate + H2O (R07392, EC 4.2.1.109). Catalysed by methylthioribulose-1-phosphate dehydratase: IGS75_06825.
8. 2,3-Diketo-5-methylthiopentyl-1-phosphate <=> 2-Hydroxy-3-keto-5-methylthiopentenyl-1-phosphate. Reaction R07393. No gene is listed for this step.
9. 2-Hydroxy-3-keto-5-methylthiopentenyl-1-phosphate <=> 1,2-Dihydroxy-5-(methylthio)pent-1-en-3-one. Reaction R07394. No gene is listed for this step.
* Alternative to steps 8-9: 2,3-Diketo-5-methylthiopentyl-1-phosphate <=> 1,2-Dihydroxy-5-(methylthio)pent-1-en-3-one. 2,3-Diketo-5-methylthiopentyl-1-phosphate + H2O <=> 1,2-Dihydroxy-5-(methylthio)pent-1-en-3-one + Orthophosphate (R07395, EC 3.1.3.77). Catalysed by enolase-phosphatase E1: mtnC (IGS75_06835).
10. 1,2-Dihydroxy-5-(methylthio)pent-1-en-3-one <=> 4-Methylthio-2-oxobutanoic acid. 1,2-Dihydroxy-5-(methylthio)pent-1-en-3-one + Oxygen <=> 4-Methylthio-2-oxobutanoic acid + Formate (R07364, EC 1.13.11.54). Catalysed by 1,2-dihydroxy-3-keto-5-methylthiopentene dioxygenase: IGS75_06830.
11. 4-Methylthio-2-oxobutanoic acid => L-Methionine. Reaction R07396 or R12507. No gene is listed for this step.

KDO2-lipid A biosynthesis, Raetz pathway, LpxL-LpxM type (module M00060, partly present):
1. UDP-N-acetyl-alpha-D-glucosamine <=> UDP-3-O-(3-hydroxytetradecanoyl)-N-acetylglucosamine. (3R)-3-Hydroxytetradecanoyl-[acyl-carrier protein] + UDP-N-acetyl-alpha-D-glucosamine <=> Acyl-carrier protein + UDP-3-O-(3-hydroxytetradecanoyl)-N-acetylglucosamine (R04567, EC 2.3.1.129). Catalysed by UDP-N-acetylglucosamine acyltransferase: lpxA (IGS75_10500).
2. UDP-3-O-(3-hydroxytetradecanoyl)-N-acetylglucosamine <=> UDP-3-O-(3-hydroxytetradecanoyl)-D-glucosamine. UDP-3-O-(3-hydroxytetradecanoyl)-N-acetylglucosamine + H2O <=> UDP-3-O-(3-hydroxytetradecanoyl)-D-glucosamine + Acetate (R04587, EC 3.5.1.108). Catalysed by UDP-3-O-[3-hydroxymyristoyl] N-acetylglucosamine deacetylase: IGS75_01015.
3. UDP-3-O-(3-hydroxytetradecanoyl)-D-glucosamine <=> UDP-2,3-bis(3-hydroxytetradecanoyl)glucosamine. UDP-3-O-(3-hydroxytetradecanoyl)-D-glucosamine + (3R)-3-Hydroxytetradecanoyl-[acyl-carrier protein] <=> UDP-2,3-bis(3-hydroxytetradecanoyl)glucosamine + Acyl-carrier protein (R04550, EC 2.3.1.191). Catalysed by UDP-3-O-[3-hydroxymyristoyl] glucosamine N-acyltransferase: lpxD (IGS75_10490).
4. UDP-2,3-bis(3-hydroxytetradecanoyl)glucosamine <=> Lipid X. UDP-2,3-bis(3-hydroxytetradecanoyl)glucosamine + H2O <=> UMP + Lipid X (R04549, EC 3.6.1.54). Catalysed by UDP-2,3-diacylglucosamine hydrolase: lpxI (IGS75_10505).
5. UDP-2,3-bis(3-hydroxytetradecanoyl)glucosamine + Lipid X <=> Lipid A disaccharide. UDP-2,3-bis(3-hydroxytetradecanoyl)glucosamine + Lipid X <=> UDP + Lipid A disaccharide (R04606, EC 2.4.1.182). Catalysed by lipid-A-disaccharide synthase: lpxB (IGS75_01810).
6. Lipid A disaccharide <=> 2,3,2'3'-Tetrakis(3-hydroxytetradecanoyl)-D-glucosaminyl-1,6-beta-D-glucosamine 1,4'-bisphosphate. ATP + Lipid A disaccharide <=> ADP + 2,3,2'3'-Tetrakis(3-hydroxytetradecanoyl)-D-glucosaminyl-1,6-beta-D-glucosamine 1,4'-bisphosphate (R04657, EC 2.7.1.130). Catalysed by tetraacyldisaccharide 4'-kinase: lpxK (IGS75_11290).
7. 2,3,2'3'-Tetrakis(3-hydroxytetradecanoyl)-D-glucosaminyl-1,6-beta-D-glucosamine 1,4'-bisphosphate <=> 3-Deoxy-D-manno-octulosonyl-lipid IV(A). 2,3,2'3'-Tetrakis(3-hydroxytetradecanoyl)-D-glucosaminyl-1,6-beta-D-glucosamine 1,4'-bisphosphate + CMP-3-deoxy-D-manno-octulosonate <=> 3-Deoxy-D-manno-octulosonyl-lipid IV(A) + CMP (R04658, EC 2.4.99.12). Catalysed by 3-deoxy-D-manno-octulosonic-acid transferase: IGS75_11295.
8. 3-Deoxy-D-manno-octulosonyl-lipid IV(A) <=> KDO2-lipid IVA. 3-Deoxy-D-manno-octulosonyl-lipid IV(A) + CMP-3-deoxy-D-manno-octulosonate <=> KDO2-lipid IVA + CMP (R05074, EC 2.4.99.13). Catalysed by 3-deoxy-D-manno-octulosonic-acid transferase: IGS75_11295.
9. KDO2-lipid IVA <=> Lauroyl-KDO2-lipid IV(A). Dodecanoyl-[acyl-carrier protein] + KDO2-lipid IVA <=> Lauroyl-KDO2-lipid IV(A) + Acyl-carrier protein (R05146, EC 2.3.1.241). Catalysed by Kdo2-lipid IVA lauroyltransferase/acyltransferase: IGS75_11285.
10. Lauroyl-KDO2-lipid IV(A) <=> KDO2-lipid A. Reaction R05075. No gene is listed for this step.

Methionine biosynthesis, aspartate => homoserine => methionine (module M00017, partly present):
1. L-Aspartate <=> 4-Phospho-L-aspartate. Reaction R00480 (IGS75_00190), as in step 1 of module M00016.
2. 4-Phospho-L-aspartate <=> L-Aspartate 4-semialdehyde. Reaction R02291 (IGS75_05315), as in step 2 of module M00016.
3. L-Aspartate 4-semialdehyde <=> L-Homoserine. Reaction R01773 (IGS75_09050), as in step 3 of module M00018. Alternatively: Reaction R01775 (IGS75_09050), as in step 3 of module M00018.
4. L-Homoserine <=> O-Succinyl-L-homoserine. Succinyl-CoA + L-Homoserine <=> CoA + O-Succinyl-L-homoserine (R01777, EC 2.3.1.46). Catalysed by homoserine O-acetyltransferase/O-succinyltransferase: IGS75_01280.
5. O-Succinyl-L-homoserine <=> L-Cystathionine. Reaction R03260. No gene is listed for this step.
6. From the product of step 3: L-Homoserine <=> O-Phospho-L-homoserine. Reaction R01771 (IGS75_01080), as in step 4 of module M00018.
7. O-Phospho-L-homoserine <=> L-Cystathionine. Reaction R13363. No gene is listed for this step.
8. L-Cystathionine <=> L-Homocysteine. L-Cystathionine + H2O <=> L-Homocysteine + Ammonia + Pyruvate (R01286, EC 4.4.1.13). Catalysed by cysteine-S-conjugate beta-lyase: metC (IGS75_00345).
9. L-Homocysteine <=> L-Methionine. 5-Methyltetrahydrofolate + L-Homocysteine <=> Tetrahydrofolate + L-Methionine (R00946, EC 2.1.1.13). Catalysed by 5-methyltetrahydrofolate--homocysteine methyltransferase: metH (IGS75_11735). Alternatively: 5-Methyltetrahydropteroyltri-L-glutamate + L-Homocysteine <=> Tetrahydropteroyltri-L-glutamate + L-Methionine (R04405, EC 2.1.1.14). Catalysed by 5-methyltetrahydropteroyltriglutamate--homocysteine methyltransferase: IGS75_12555.

Riboflavin biosynthesis, plants and bacteria, GTP => riboflavin/FMN/FAD (module M00125, partly present):
1. GTP <=> 2,5-Diamino-6-(5-phospho-D-ribosylamino)pyrimidin-4(3H)-one. GTP + 4 H2O <=> Formate + 2,5-Diamino-6-(5-phospho-D-ribosylamino)pyrimidin-4(3H)-one + 2 Orthophosphate (R00425, EC 3.5.4.25). Catalysed by 3,4-dihydroxy 2-butanone 4-phosphate synthase / GTP cyclohydrolase II: ribB (IGS75_05515).
2. 2,5-Diamino-6-(5-phospho-D-ribosylamino)pyrimidin-4(3H)-one <=> 5-Amino-6-(5'-phosphoribosylamino)uracil. 2,5-Diamino-6-(5-phospho-D-ribosylamino)pyrimidin-4(3H)-one + H2O <=> 5-Amino-6-(5'-phosphoribosylamino)uracil + Ammonia (R03459, EC 3.5.4.26). Catalysed by diaminohydroxyphosphoribosylaminopyrimidine deaminase / 5-amino-6-(5-phosphoribosylamino)uracil reductase: ribD (IGS75_05505).
3. 5-Amino-6-(5'-phosphoribosylamino)uracil <=> 5-Amino-6-(5'-phospho-D-ribitylamino)uracil. 5-Amino-6-(5'-phospho-D-ribitylamino)uracil + NADP+ <=> 5-Amino-6-(5'-phosphoribosylamino)uracil + NADPH + H+ (R03458, EC 1.1.1.193). Catalysed by diaminohydroxyphosphoribosylaminopyrimidine deaminase / 5-amino-6-(5-phosphoribosylamino)uracil reductase: ribD.
4. 5-Amino-6-(5'-phospho-D-ribitylamino)uracil <=> 5-Amino-6-(1-D-ribitylamino)uracil. Reaction R07280. No gene is listed for this step.
5. New starting compound: D-Ribulose 5-phosphate <=> L-3,4-Dihydroxybutan-2-one 4-phosphate. D-Ribulose 5-phosphate <=> L-3,4-Dihydroxybutan-2-one 4-phosphate + Formate (R07281, EC 4.1.99.12). Catalysed by 3,4-dihydroxy 2-butanone 4-phosphate synthase / GTP cyclohydrolase II: ribB.
6. 5-Amino-6-(1-D-ribitylamino)uracil + L-3,4-Dihydroxybutan-2-one 4-phosphate <=> 6,7-Dimethyl-8-(D-ribityl)lumazine. 5-Amino-6-(1-D-ribitylamino)uracil + L-3,4-Dihydroxybutan-2-one 4-phosphate <=> 6,7-Dimethyl-8-(D-ribityl)lumazine + 2 H2O + Orthophosphate (R04457, EC 2.5.1.78). Catalysed by 6,7-dimethyl-8-ribityllumazine synthase: IGS75_05520.
7. 6,7-Dimethyl-8-(D-ribityl)lumazine <=> Riboflavin. 2 6,7-Dimethyl-8-(D-ribityl)lumazine <=> Riboflavin + 5-Amino-6-(1-D-ribitylamino)uracil (R00066, EC 2.5.1.9). Catalysed by riboflavin synthase: IGS75_05510.
8. Riboflavin <=> FMN. ATP + Riboflavin <=> ADP + FMN (R00549, EC 2.7.1.26). Catalysed by riboflavin kinase / FMN adenylyltransferase: IGS75_06840.
9. FMN <=> FAD. ATP + FMN <=> Diphosphate + FAD (R00161, EC 2.7.7.2). Catalysed by riboflavin kinase / FMN adenylyltransferase: IGS75_06840.

Citrate cycle (TCA cycle, Krebs cycle) (module M00009, partly present):
1. Acetyl-CoA + Oxaloacetate <=> Citrate. Reaction R00351 (IGS75_11370), as in step 1 of module M00010.
2. Citrate <=> Isocitrate. Reaction R01325 (acnA), as in step 2 of module M00010. Then: Reaction R01900 (acnA), as in step 2 of module M00010. Alternatively: Reaction R01324 (acnA), as in step 2 of module M00010.
3. Isocitrate <=> 2-Oxoglutarate. Reaction R00709 (IGS75_07705), as in step 3 of module M00010.
4. 2-Oxoglutarate + Enzyme N6-(lipoyl)lysine => [Dihydrolipoyllysine-residue succinyltransferase] S-succinyldihydrolipoyllysine. 2-Oxoglutarate + Thiamin diphosphate <=> 3-Carboxy-1-hydroxypropyl-ThPP + CO2 (R00621, EC 1.2.4.2). Catalysed by 2-oxoglutarate dehydrogenase E1 component: IGS75_05335. Then: 3-Carboxy-1-hydroxypropyl-ThPP + Enzyme N6-(lipoyl)lysine <=> [Dihydrolipoyllysine-residue succinyltransferase] S-succinyldihydrolipoyllysine + Thiamin diphosphate (R03316, EC 1.2.4.2). Catalysed by 2-oxoglutarate dehydrogenase E1 component: IGS75_05335. Alternatively: 2-Oxoglutarate + Enzyme N6-(lipoyl)lysine <=> [Dihydrolipoyllysine-residue succinyltransferase] S-succinyldihydrolipoyllysine + CO2 (R01700, EC 1.2.4.2). Catalysed by 2-oxoglutarate dehydrogenase E1 component: IGS75_05335.
5. [Dihydrolipoyllysine-residue succinyltransferase] S-succinyldihydrolipoyllysine => Succinyl-CoA + Enzyme N6-(dihydrolipoyl)lysine. Succinyl-CoA + Enzyme N6-(dihydrolipoyl)lysine <=> CoA + [Dihydrolipoyllysine-residue succinyltransferase] S-succinyldihydrolipoyllysine (R02570, EC 2.3.1.61). Catalysed by 2-oxoglutarate dehydrogenase E2 component (dihydrolipoamide succinyltransferase): sucB (IGS75_06025).
6. Enzyme N6-(dihydrolipoyl)lysine <=> Enzyme N6-(lipoyl)lysine. Enzyme N6-(dihydrolipoyl)lysine + NAD+ <=> Enzyme N6-(lipoyl)lysine + NADH + H+ (R07618, EC 1.8.1.4). Catalysed by dihydrolipoyl dehydrogenase: lpdA.
7. Succinyl-CoA <=> Succinate. Reaction R00405 or R00432 or R00727 or R10343. No gene is listed for this step.
8. Succinate <=> Fumarate. Reaction R02164. No gene is listed for this step.
9. Fumarate <=> (S)-Malate. (S)-Malate <=> Fumarate + H2O (R01082, EC 4.2.1.2). Catalysed by fumarate hydratase, class II: IGS75_09615, fumC (IGS75_13780).
10. (S)-Malate <=> Oxaloacetate. (S)-Malate + Quinone <=> Oxaloacetate + Hydroquinone (R00361, EC 1.1.5.4). Catalysed by malate dehydrogenase (quinone): mqo (IGS75_11715).

Heme biosynthesis, plants and bacteria, glutamate => heme (module M00121, partly present):
1. L-Glutamate <=> L-Glutamyl-tRNA(Glu). tRNA(Glu) + L-Glutamate + ATP <=> L-Glutamyl-tRNA(Glu) + Diphosphate + AMP (R05578, EC 6.1.1.17). Catalysed by glutamyl-tRNA synthetase: IGS75_06955, IGS75_10245.
2. L-Glutamyl-tRNA(Glu) <=> (S)-4-Amino-5-oxopentanoate. Reaction R04109. No gene is listed for this step.
3. (S)-4-Amino-5-oxopentanoate <=> 5-Aminolevulinate. Reaction R02272. No gene is listed for this step.
4. 5-Aminolevulinate <=> Porphobilinogen. 2 5-Aminolevulinate <=> Porphobilinogen + 2 H2O (R00036, EC 4.2.1.24). Catalysed by porphobilinogen synthase: hemB (IGS75_13020).
5. Porphobilinogen <=> Hydroxymethylbilane. 4 Porphobilinogen + H2O <=> Hydroxymethylbilane + 4 Ammonia (R00084, EC 2.5.1.61). Catalysed by hydroxymethylbilane synthase: hemC (IGS75_10805).
6. Hydroxymethylbilane <=> Uroporphyrinogen III. Hydroxymethylbilane <=> Uroporphyrinogen III + H2O (R03165, EC 4.2.1.75). Catalysed by uroporphyrinogen-III synthase: IGS75_10810.
7. Uroporphyrinogen III <=> Coproporphyrinogen III. Uroporphyrinogen III <=> Coproporphyrinogen III + 4 CO2 (R03197, EC 4.1.1.37). Catalysed by uroporphyrinogen decarboxylase: IGS75_05845.
8. Coproporphyrinogen III <=> Protoporphyrinogen IX. Coproporphyrinogen III + Oxygen <=> Protoporphyrinogen IX + 2 CO2 + 2 H2O (R03220, EC 1.3.3.3). Catalysed by coproporphyrinogen III oxidase: hemF (IGS75_10865).
9. Protoporphyrinogen IX <=> Protoporphyrin. Protoporphyrinogen IX + 3 Acceptor <=> Protoporphyrin + 3 Reduced acceptor (R12605, EC 1.3.99.-). Catalysed by protoporphyrinogen IX oxidase: hemJ (IGS75_05835).
10. Protoporphyrin <=> Heme. Protoporphyrin + Fe2+ <=> Heme + 2 H+ (R00310, EC 4.98.1.1). Catalysed by protoporphyrin/coproporphyrin ferrochelatase: IGS75_05295.

C5 isoprenoid biosynthesis, non-mevalonate pathway (module M00096, partly present):
1. D-Glyceraldehyde 3-phosphate + Pyruvate <=> 1-Deoxy-D-xylulose 5-phosphate. Pyruvate + D-Glyceraldehyde 3-phosphate <=> 1-Deoxy-D-xylulose 5-phosphate + CO2 (R05636, EC 2.2.1.7). Catalysed by 1-deoxy-D-xylulose-5-phosphate synthase: dxs (IGS75_01770).
2. 1-Deoxy-D-xylulose 5-phosphate <=> 2-C-Methyl-D-erythritol 4-phosphate. 2-C-Methyl-D-erythritol 4-phosphate + NADP+ <=> 1-Deoxy-D-xylulose 5-phosphate + NADPH + H+ (R05688, EC 1.1.1.267). Catalysed by 1-deoxy-D-xylulose-5-phosphate reductoisomerase: IGS75_10470.
3. 2-C-Methyl-D-erythritol 4-phosphate <=> 4-(Cytidine 5'-diphospho)-2-C-methyl-D-erythritol. 2-C-Methyl-D-erythritol 4-phosphate + CTP <=> 4-(Cytidine 5'-diphospho)-2-C-methyl-D-erythritol + Diphosphate (R05633, EC 2.7.7.60). Catalysed by 2-C-methyl-D-erythritol 4-phosphate cytidylyltransferase / 2-C-methyl-D-erythritol 2,4-cyclodiphosphate synthase: IGS75_09740.
4. 4-(Cytidine 5'-diphospho)-2-C-methyl-D-erythritol <=> 2-Phospho-4-(cytidine 5'-diphospho)-2-C-methyl-D-erythritol. 4-(Cytidine 5'-diphospho)-2-C-methyl-D-erythritol + ATP <=> 2-Phospho-4-(cytidine 5'-diphospho)-2-C-methyl-D-erythritol + ADP (R05634, EC 2.7.1.148). Catalysed by 4-diphosphocytidyl-2-C-methyl-D-erythritol kinase: IGS75_09250.
5. 2-Phospho-4-(cytidine 5'-diphospho)-2-C-methyl-D-erythritol <=> 2-C-Methyl-D-erythritol 2,4-cyclodiphosphate. 2-Phospho-4-(cytidine 5'-diphospho)-2-C-methyl-D-erythritol <=> 2-C-Methyl-D-erythritol 2,4-cyclodiphosphate + CMP (R05637, EC 4.6.1.12). Catalysed by 2-C-methyl-D-erythritol 4-phosphate cytidylyltransferase / 2-C-methyl-D-erythritol 2,4-cyclodiphosphate synthase: IGS75_09740.
6. 2-C-Methyl-D-erythritol 2,4-cyclodiphosphate <=> 1-Hydroxy-2-methyl-2-butenyl 4-diphosphate. 2-C-Methyl-D-erythritol 2,4-cyclodiphosphate + 2 Reduced ferredoxin <=> 1-Hydroxy-2-methyl-2-butenyl 4-diphosphate + H2O + 2 Oxidized ferredoxin (R08689, EC 1.17.7.1). Catalysed by (E)-4-hydroxy-3-methylbut-2-enyl-diphosphate synthase: ispG (IGS75_00175). Alternatively: 1-Hydroxy-2-methyl-2-butenyl 4-diphosphate + H2O + Oxidized flavodoxin <=> 2-C-Methyl-D-erythritol 2,4-cyclodiphosphate + Reduced flavodoxin (R10859, EC 1.17.7.3). Catalysed by (E)-4-hydroxy-3-methylbut-2-enyl-diphosphate synthase: ispG.
7. 1-Hydroxy-2-methyl-2-butenyl 4-diphosphate <=> Isopentenyl diphosphate. 1-Hydroxy-2-methyl-2-butenyl 4-diphosphate + 2 Reduced ferredoxin + 2 H+ <=> Isopentenyl diphosphate + 2 Oxidized ferredoxin + H2O (R05884, EC 1.17.7.4). Catalysed by 4-hydroxy-3-methylbut-2-en-1-yl diphosphate reductase: ispH (IGS75_01085).
8. Isopentenyl diphosphate <=> Dimethylallyl diphosphate. Reaction R01123. No gene is listed for this step.

De novo pyrimidine biosynthesis, glutamine (+ PRPP) => UMP (module M00051, partly present):
1. L-Glutamine <=> Carbamoyl phosphate. 2 ATP + L-Glutamine + HCO3- + H2O <=> 2 ADP + Orthophosphate + L-Glutamate + Carbamoyl phosphate (R00575, EC 6.3.5.5). Catalysed by carbamoyl-phosphate synthase large subunit: carB (IGS75_02110); carbamoyl-phosphate synthase small subunit: carA (IGS75_02105).
2. Carbamoyl phosphate <=> N-Carbamoyl-L-aspartate. Carbamoyl phosphate + L-Aspartate <=> Orthophosphate + N-Carbamoyl-L-aspartate (R01397, EC 2.1.3.2). Catalysed by aspartate carbamoyltransferase catalytic subunit: IGS75_06950.
3. N-Carbamoyl-L-aspartate <=> (S)-Dihydroorotate. (S)-Dihydroorotate + H2O <=> N-Carbamoyl-L-aspartate (R01993, EC 3.5.2.3). Catalysed by dihydroorotase: IGS75_03180, IGS75_06945, IGS75_11200.
4. (S)-Dihydroorotate <=> Orotate. (S)-Dihydroorotate + Quinone <=> Orotate + Hydroquinone (R01868, EC 1.3.5.2). Catalysed by dihydroorotate dehydrogenase: IGS75_02830.
5. Orotate + 5-Phospho-alpha-D-ribose 1-diphosphate <=> Orotidine 5'-phosphate. Orotidine 5'-phosphate + Diphosphate <=> Orotate + 5-Phospho-alpha-D-ribose 1-diphosphate (R01870, EC 2.4.2.10). Catalysed by orotate phosphoribosyltransferase: IGS75_11360.
6. Orotidine 5'-phosphate <=> UMP. Orotidine 5'-phosphate <=> UMP + CO2 (R00965, EC 4.1.1.23). Catalysed by orotidine-5'-phosphate decarboxylase: pyrF (IGS75_12650).

Ubiquinone biosynthesis, prokaryotes, chorismate (+ polyprenyl-PP) => ubiquinol (module M00117, partly present):
1. Chorismate <=> 4-Hydroxybenzoate. Reaction R01302. No gene is listed for this step.
2. 4-Hydroxybenzoate + all-trans-Polyprenyl diphosphate <=> 4-Hydroxy-3-polyprenylbenzoate. all-trans-Polyprenyl diphosphate + 4-Hydroxybenzoate <=> 4-Hydroxy-3-polyprenylbenzoate + Diphosphate (R05000, EC 2.5.1.39). Catalysed by 4-hydroxybenzoate polyprenyltransferase: ubiA (IGS75_11245).
3. 4-Hydroxy-3-polyprenylbenzoate <=> 2-Polyprenylphenol. 2-Polyprenylphenol + CO2 <=> 4-Hydroxy-3-polyprenylbenzoate (R04985, EC 4.1.1.98). Catalysed by flavin prenyltransferase: IGS75_08625.
4. 2-Polyprenylphenol <=> 2-Polyprenyl-6-hydroxyphenol. Reaction R08768. No gene is listed for this step.
5. 2-Polyprenyl-6-hydroxyphenol <=> 2-Polyprenyl-6-methoxyphenol. 2-Polyprenyl-6-hydroxyphenol + S-Adenosyl-L-methionine <=> 2-Polyprenyl-6-methoxyphenol + S-Adenosyl-L-homocysteine (R08769, EC 2.1.1.222). Catalysed by 2-polyprenyl-6-hydroxyphenyl methylase / 3-demethylubiquinone-9 3-methyltransferase: ubiG (IGS75_00195).
6. 2-Polyprenyl-6-methoxyphenol <=> 2-Methoxy-6-all-trans-polyprenyl-1,4-benzoquinol. 2-Polyprenyl-6-methoxyphenol + Oxygen <=> 2-Methoxy-6-all-trans-polyprenyl-1,4-benzoquinol + H2O (R12658, EC 1.14.13.-). Catalysed by 2-octaprenyl-6-methoxyphenol hydroxylase: IGS75_04345.
7. 2-Methoxy-6-all-trans-polyprenyl-1,4-benzoquinol <=> 5-Methoxy-2-methyl-3-(all-trans-polyprenyl)benzene-1,4-diol. S-Adenosyl-L-methionine + 2-Methoxy-6-all-trans-polyprenyl-1,4-benzoquinol <=> S-Adenosyl-L-homocysteine + 5-Methoxy-2-methyl-3-(all-trans-polyprenyl)benzene-1,4-diol (R09737, EC 2.1.1.201). Catalysed by demethylmenaquinone methyltransferase / 2-methoxy-6-polyprenyl-1,4-benzoquinol methylase: IGS75_13420.
8. 5-Methoxy-2-methyl-3-(all-trans-polyprenyl)benzene-1,4-diol <=> 3-Demethylubiquinol. Reaction R12067. No gene is listed for this step.
9. 3-Demethylubiquinol <=> Ubiquinol. S-Adenosyl-L-methionine + 3-Demethylubiquinol <=> S-Adenosyl-L-homocysteine + Ubiquinol (R12657, EC 2.1.1.64). Catalysed by 2-polyprenyl-6-hydroxyphenyl methylase / 3-demethylubiquinone-9 3-methyltransferase: ubiG.

Siroheme biosynthesis, glutamyl-tRNA => siroheme (module M00846, partly present):
1. L-Glutamyl-tRNA(Glu) <=> (S)-4-Amino-5-oxopentanoate. Reaction R04109. No gene is listed for this step.
2. (S)-4-Amino-5-oxopentanoate <=> 5-Aminolevulinate. Reaction R02272. No gene is listed for this step.
3. 5-Aminolevulinate <=> Porphobilinogen. Reaction R00036 (hemB), as in step 4 of module M00121.
4. Porphobilinogen <=> Hydroxymethylbilane. Reaction R00084 (hemC), as in step 5 of module M00121.
5. Hydroxymethylbilane <=> Uroporphyrinogen III. Reaction R03165 (IGS75_10810), as in step 6 of module M00121.
6. Uroporphyrinogen III <=> Precorrin 2. 2 S-Adenosyl-L-methionine + Uroporphyrinogen III <=> 2 S-Adenosyl-L-homocysteine + Precorrin 2 (R03194, EC 2.1.1.107). Catalysed by uroporphyrin-III C-methyltransferase / precorrin-2 dehydrogenase / sirohydrochlorin ferrochelatase: cobA (IGS75_11690).
7. Precorrin 2 <=> Sirohydrochlorin. Precorrin 2 + NAD+ <=> Sirohydrochlorin + NADH + H+ (R03947, EC 1.3.1.76). Catalysed by uroporphyrin-III C-methyltransferase / precorrin-2 dehydrogenase / sirohydrochlorin ferrochelatase: cobA.
8. Sirohydrochlorin <=> Siroheme. Siroheme + 2 H+ <=> Fe2+ + Sirohydrochlorin (R02864, EC 4.99.1.4). Catalysed by uroporphyrin-III C-methyltransferase / precorrin-2 dehydrogenase / sirohydrochlorin ferrochelatase: cobA.

Thiamine biosynthesis, prokaryotes, AIR (+ DXP/glycine) => TMP/TPP (module M00895, partly present):
1. Sulfur-carrier protein <=> Adenylyl-[sulfur-carrier protein]. Reaction R07459. No gene is listed for this step.
2. Adenylyl-[sulfur-carrier protein] <=> Thiocarboxy-[sulfur-carrier protein]. Reaction R07461. No gene is listed for this step.
3. New starting compound: Glycine <=> Iminoglycine. Glycine + Oxygen <=> Iminoglycine + Hydrogen peroxide (R07463, EC 1.4.3.19). Catalysed by glycine oxidase: IGS75_12435.
4. 1-Deoxy-D-xylulose 5-phosphate + Iminoglycine + Thiocarboxy-[sulfur-carrier protein] <=> 2-[(2R,5Z)-2-Carboxy-4-methylthiazol-5(2H)-ylidene]ethyl phosphate. 1-Deoxy-D-xylulose 5-phosphate + Iminoglycine + Thiocarboxy-[sulfur-carrier protein] <=> 2-[(2R,5Z)-2-Carboxy-4-methylthiazol-5(2H)-ylidene]ethyl phosphate + Sulfur-carrier protein + 2 H2O (R10247, EC 2.8.1.10). Catalysed by thiazole synthase: IGS75_12445.
5. 2-[(2R,5Z)-2-Carboxy-4-methylthiazol-5(2H)-ylidene]ethyl phosphate <=> 2-(2-Carboxy-4-methylthiazol-5-yl)ethyl phosphate. Reaction R09977. No gene is listed for this step.
6. New starting compound: Aminoimidazole ribotide <=> 4-Amino-2-methyl-5-(phosphooxymethyl)pyrimidine. Aminoimidazole ribotide + S-Adenosyl-L-methionine <=> 4-Amino-2-methyl-5-(phosphooxymethyl)pyrimidine + 5'-Deoxyadenosine + L-Methionine + Formate + CO (R03472, EC 4.1.99.17). Catalysed by phosphomethylpyrimidine synthase: thiC (IGS75_12430).
7. 4-Amino-2-methyl-5-(phosphooxymethyl)pyrimidine <=> 4-Amino-5-hydroxymethyl-2-methylpyrimidine diphosphate. ATP + 4-Amino-2-methyl-5-(phosphooxymethyl)pyrimidine <=> ADP + 4-Amino-5-hydroxymethyl-2-methylpyrimidine diphosphate (R04509, EC 2.7.4.7). Catalysed by hydroxymethylpyrimidine/phosphomethylpyrimidine kinase: IGS75_12460.
8. 4-Amino-5-hydroxymethyl-2-methylpyrimidine diphosphate + 2-(2-Carboxy-4-methylthiazol-5-yl)ethyl phosphate <=> Thiamin monophosphate. 4-Amino-5-hydroxymethyl-2-methylpyrimidine diphosphate + 2-(2-Carboxy-4-methylthiazol-5-yl)ethyl phosphate <=> Thiamin monophosphate + Diphosphate + CO2 (R10712, EC 2.5.1.3). Catalysed by thiamine-phosphate pyrophosphorylase: IGS75_00045, IGS75_01670, IGS75_12450.
9. Thiamin monophosphate <=> Thiamin diphosphate. ATP + Thiamin monophosphate <=> ADP + Thiamin diphosphate (R00617, EC 2.7.4.16). Catalysed by thiamine-monophosphate kinase: thiL (IGS75_13335).

Pyridoxal phosphate biosynthesis, erythrose-4P => pyridoxal-P (module M00124, partly present):
1. D-Erythrose 4-phosphate <=> 4-Phospho-D-erythronate. Reaction R01825. No gene is listed for this step.
2. 4-Phospho-D-erythronate <=> 2-Oxo-3-hydroxy-4-phosphobutanoate. Reaction R04210. No gene is listed for this step.
3. 2-Oxo-3-hydroxy-4-phosphobutanoate <=> O-Phospho-4-hydroxy-L-threonine. O-Phospho-4-hydroxy-L-threonine + 2-Oxoglutarate <=> 2-Oxo-3-hydroxy-4-phosphobutanoate + L-Glutamate (R05085, EC 2.6.1.52). Catalysed by phosphoserine aminotransferase: IGS75_08425.
4. O-Phospho-4-hydroxy-L-threonine <=> 2-Amino-3-oxo-4-phosphonooxybutyrate. O-Phospho-4-hydroxy-L-threonine + NAD+ <=> 2-Amino-3-oxo-4-phosphonooxybutyrate + NADH + H+ (R05681, EC 1.1.1.262). Catalysed by 4-hydroxythreonine-4-phosphate dehydrogenase: pdxA (IGS75_12675).
5. 2-Amino-3-oxo-4-phosphonooxybutyrate <=> 3-Amino-2-oxopropyl phosphate. 2-Amino-3-oxo-4-phosphonooxybutyrate <=> 3-Amino-2-oxopropyl phosphate + CO2 (R07406, EC 1.1.1.262). Catalysed by 4-hydroxythreonine-4-phosphate dehydrogenase: pdxA.
